Purine metabolism in Saccharomyces cerevisiae S288C
Subsystem of Model Exported from COBRA Toolbox (hongzhonglu/yeast_GEM_multi_omics_analysis), a genome-scale metabolic model of Saccharomyces cerevisiae S288C. It holds 53 reactions and 37 genes.

1. 3',5'-cyclic-nucleotide phosphodiesterase (r_0033)
   3',5'-cyclic AMP + H2O => AMP + H+  (cytoplasm)
   Genes: PDE1 [YGL248W] or PDE2 [YOR360C]

2. adenylate kinase (r_0148)
   AMP + ATP => 2 ADP  (cytoplasm)
   Genes: FAP7 [YDL166C] or ADK1 [YDR226W]

3. ATP adenylyltransferase (r_0223)
   ADP + GTP + H+ => P1-(5'-adenosyl),P4-(5'-guanosyl) tetraphosphate + phosphate  (cytoplasm)
   Genes: APA1 [YCL050C]

4. ATP adenylyltransferase (r_0224)
   GDP + GTP + H+ => P(1),P(4)-bis(5'-guanosyl) tetraphosphate + phosphate  (cytoplasm)
   Genes: APA1 [YCL050C]

5. guanine phosphoribosyltransferase (r_0527)
   guanine + PRPP => diphosphate + GMP  (cytoplasm)
   Genes: HPT1 [YDR399W]

6. guanylate kinase (r_0528)
   ATP + GMP => ADP + GDP  (cytoplasm)
   Genes: GUK1 [YDR454C]

7. guanylate kinase (GMP:dATP) (r_0529)
   dATP + GMP <=> dADP + GDP  (cytoplasm)
   Genes: GUK1 [YDR454C]

8. dADP deamination (r_1725)
   dADP + H+ + H2O => ammonium + dIDP  (cytoplasm)

9. deoxyadenylate kinase (r_1729)
   ATP + dAMP <=> ADP + dADP  (cytoplasm)
   Genes: FAP7 [YDL166C]

10. hypoxanthine phosphoribosyltransferase (Hypoxanthine) (r_0562)
   hypoxanthine + PRPP => diphosphate + IMP  (cytoplasm)
   Genes: HPT1 [YDR399W]

11. 5'-nucleotidase (IMP) (r_0077)
   H2O + IMP => inosine + phosphate  (cytoplasm)
   Genes: ISN1 [YOR155C]

12. insosine kinase (r_1850)
   ATP + inosine => ADP + H+ + IMP  (cytoplasm)

13. adenylosuccinate synthase (r_0153)
   GTP + IMP + L-aspartate => adenylo-succinate + GDP + 2 H+ + phosphate  (cytoplasm)
   Genes: ADE12 [YNL220W]

14. adenylosuccinate lyase (r_0152)
   adenylo-succinate <=> AMP + fumarate  (cytoplasm)
   Genes: ADE13 [YLR359W]

15. IMP dehydrogenase (r_0565)
   H2O + IMP + NAD => H+ + NADH + xanthosine-5-phosphate  (cytoplasm)
   Genes: IMD2 [YHR216W] or IMD3 [YLR432W] or IMD4 [YML056C]

16. GMP synthase (r_0514)
   ATP + H2O + L-glutamine + xanthosine-5-phosphate => AMP + diphosphate + GMP + 2 H+ + L-glutamate  (cytoplasm)
   Genes: GUA1 [YMR217W]

17. 5'-nucleotidase (XMP) (r_1620)
   H2O + xanthosine-5-phosphate => phosphate + xanthosine  (cytoplasm)

18. inosine monophosphate cyclohydrolase (r_0570)
   phosphoribosyl-formamido-carboxamide <=> H2O + IMP  (cytoplasm)
   Genes: ADE16 [YLR028C] or ADE17 [YMR120C]

19. nucleoside diphosphate kinase (r_0800)
   ATP + GDP => ADP + GTP  (cytoplasm)
   Genes: YNK1 [YKL067W]

20. nucleoside triphosphatase (r_0804)
   GTP + H2O => GDP + H+ + phosphate  (cytoplasm)
   Genes: FUN12 [YAL035W] or DNM1 [YLL001W] or YND1 [YER005W]

21. phosphoribosylpyrophosphate amidotransferase (r_0915)
   H2O + L-glutamine + PRPP => 5-phosphoribosylamine + diphosphate + L-glutamate  (cytoplasm)
   Genes: ADE4 [YMR300C]

22. phosphoribosylglycinamidine synthetase (r_0914)
   5-phosphoribosylamine + ATP + L-glycine => 5-phospho-ribosyl-glycineamide + ADP + H+ + phosphate  (cytoplasm)
   Genes: ADE57 [YGL234W]

23. glycinamide ribotide transformylase (r_0499)
   10-formyl-THF + 5-phospho-ribosyl-glycineamide => 5'-phosphoribosyl-N-formylglycineamide + H+ + THF  (cytoplasm)
   Genes: ADE8 [YDR408C]

24. 5'-phosphoribosylformyl glycinamidine synthetase (r_0079)
   5'-phosphoribosyl-N-formylglycineamide + ATP + H2O + L-glutamine => 5'-phosphoribosyl-N-formylglycineamidine + ADP + H+ + L-glutamate + phosphate  (cytoplasm)
   Genes: ADE6 [YGR061C]

25. phopshoribosylaminoimidazole synthetase (r_0855)
   5'-phosphoribosyl-N-formylglycineamidine + ATP => 5'-phosphoribosyl-5-aminoimidazole + ADP + H+ + phosphate  (cytoplasm)
   Genes: ADE57 [YGL234W]
   Note: MetaNetX ID curated (PR #220) | alternative MetaNetX ID MNXR108734 (PR #220) | model.S(601,678) curated (PR #222)

26. phosphoribosylaminoimidazole-carboxylase (r_0911)
   5'-phosphoribosyl-5-aminoimidazole + CO2 => H+ + phosphoribosyl-carboxy-aminoimidazole  (cytoplasm)
   Genes: ADE2 [YOR128C]
   Note: alternative MetaNetX ID MNXR136160 (PR #220) | KEGG ID curated (PR #220) | alternative KEGG ID "R07404, R7405" (PR #220) | model.S(288,700) curated (PR #222) | model.S(324,700) curated (PR #222) | model.S(610,700) curated (PR #222) | model.S(1035,700) curated (PR #222)

27. phosphoribosyl amino imidazolesuccinocarbozamide synthetase (r_0908)
   ATP + L-aspartate + phosphoribosyl-carboxy-aminoimidazole => 5'-phosphoribosyl-4-(N-succinocarboxamide)-5-aminoimidazole + ADP + 2 H+ + phosphate  (cytoplasm)
   Genes: ADE1 [YAR015W]
   Note: model.S(601,697) curated (PR #222)

28. adenylosuccinate lyase (AICAR) (r_0151)
   5'-phosphoribosyl-4-(N-succinocarboxamide)-5-aminoimidazole => AICAR + fumarate  (cytoplasm)
   Genes: ADE13 [YLR359W]

29. phosphoribosylaminoimidazolecarboxamide formyltransferase (r_0912)
   10-formyl-THF + AICAR <=> phosphoribosyl-formamido-carboxamide + THF  (cytoplasm)
   Genes: ADE16 [YLR028C] or ADE17 [YMR120C]

30. ribonucleoside-triphosphate reductase (ATP) (r_0970)
   ATP + H+ + TRX1 => dATP + H2O + TRX1 disulphide  (cytoplasm)
   Genes: TRX2 [YGR209C]
   Note: alternative MetaNetX ID MNXR137376 (PR #220) | model.S(601,741) curated (PR #222)

31. dATP deamination (r_1723)
   dATP + H+ + H2O => ammonium + dITP  (cytoplasm)

32. Endopolyphosphatase (EC 3.6.1.10) (Deoxyadenosine triphosphate phosphohydrolase) (dATP phosphohydrolase) (EC 3.6.1.-) (Exopolyphosphatase) (EC 3.6.1.11) (Phosphate metabolism protein 5) (r_4335)
   dATP + H2O => dADP + H+ + phosphate  (cytoplasm)
   Genes: PPN1 [YDR452W]
   Note: added after new annotation (PR #142)

33. ribonucleoside-triphosphate reductase (GTP) (r_0972)
   GTP + H+ + TRX1 => dGTP + H2O + TRX1 disulphide  (cytoplasm)
   Genes: TRX2 [YGR209C]
   Note: alternative MetaNetX ID MNXR137377 (PR #220) | model.S(601,743) curated (PR #222)

34. nucleoside-triphosphatase (dGTP) (r_1975)
   dGTP + H2O => dGDP + H+ + phosphate  (cytoplasm)

35. deoxyguanylate kinase (dGMP:ATP) (r_0330)
   ATP + dGMP <=> ADP + dGDP  (cytoplasm)
   Genes: GUK1 [YDR454C]

36. nucleoside-diphosphatase (dGDP) (r_1974)
   dGDP + H2O => dGMP + H+ + phosphate  (cytoplasm)

37. ribonucleotide reductase (r_0974)
   ADP + H+ + TRX1 => dADP + H2O + TRX1 disulphide  (cytoplasm)
   Genes: RNR1 [YER070W] or RNR4 [YGR180C] or RNR3 [YIL066C] or RNR2 [YJL026W]
   Note: alternative MetaNetX ID MNXR137337 (PR #220) | model.S(601,745) curated (PR #222)

38. ribonucleotide reductase (r_0975)
   ADP + H+ + TRX1 => dADP + H2O + TRX1 disulphide  (cytoplasm)
   Genes: RNR1 [YER070W] or RNR4 [YGR180C] or RNR3 [YIL066C] or RNR2 [YJL026W]
   Note: alternative MetaNetX ID MNXR137337 (PR #220) | model.S(607,746) curated (PR #222)

39. ribonucleotide reductase (r_0978)
   GDP + H+ + TRX1 => dGDP + H2O + TRX1 disulphide  (cytoplasm)
   Genes: RNR1 [YER070W] or RNR4 [YGR180C] or RNR3 [YIL066C] or RNR2 [YJL026W]
   Note: alternative MetaNetX ID MNXR137338 (PR #220) | model.S(601,749) curated (PR #222)

40. ribonucleotide reductase (r_0979)
   GDP + H+ + TRX1 => dGDP + H2O + TRX1 disulphide  (cytoplasm)
   Genes: RNR1 [YER070W] or RNR4 [YGR180C] or RNR3 [YIL066C] or RNR2 [YJL026W]
   Note: alternative MetaNetX ID MNXR137338 (PR #220) | model.S(607,750) curated (PR #222)

41. 5'-nucleotidase (AMP) (r_1613)
   AMP + H2O => adenosine + phosphate  (cytoplasm)

42. adenosine kinase (r_0142)
   adenosine + ATP => ADP + AMP + H+  (cytoplasm)
   Genes: ADO1 [YJR105W]

43. adenosine phosphorylase (r_4749)
   adenosine + phosphate <=> adenine + alpha-D-ribose 1-phosphate(2-)  (cytoplasm)
   Genes: PNP1 [YLR209C]
   Note: New rxns from databases curation (PR #304)

44. adenine phosphoribosyltransferase (r_0139)
   adenine + PRPP => AMP + diphosphate  (cytoplasm)
   Genes: APT2 [YDR441C] or APT1 [YML022W]

45. ATP deamination (r_1722)
   ATP + H+ + H2O => ammonium + ITP  (cytoplasm)

46. ADP deamination (r_1724)
   ADP + H+ + H2O => ammonium + IDP  (cytoplasm)

47. Polyphosphate phosphohydrolase (r_4333)
   H2O + polyphosphate <=> H+ + 2 phosphate  (cytoplasm)
   Genes: PPX1 [YHR201C] or PPN1 [YDR452W]
   Note: added after new annotation (PR #142)

48. alkaline phosphatase (r_4345)
   H2O + guanosine 2'-monophosphate => guanosine + phosphate  (cytoplasm)

49. guanosine kinase (r_1821)
   ATP + guanosine => ADP + GMP + H+  (cytoplasm)

50. Guanosine 3'-phosphate phosphohydrolase (r_4347)
   H2O + 3'-GMP => guanosine + phosphate  (cytoplasm)

51. adenosine 3'-phosphate phosphohydrolase (r_4376)
   H2O + 3'-AMP => adenosine + phosphate  (cytoplasm)

52. Triphosphate phosphohydrolase (r_4403)
   H2O + triphosphate => diphosphate + phosphate  (cytoplasm)
   Genes: PPX1 [YHR201C] or PPN1 [YDR452W]

53. alkaline phosphatase (r_4495)
   adenosine 2'-phosphate + H2O => adenosine + phosphate  (cytoplasm)